Arginine and proline metabolism in Lactobacillus delbrueckii subsp. lactis
Subsystem of Lactobacillus delbrueckii subsp. lactis strain CNRZ226 (Tjmoutinho/Lactobacillus), a genome-scale metabolic model of Lactobacillus delbrueckii subsp. lactis. It holds 15 reactions and 10 genes.
The model file names no subsystems; reactions are grouped by the subsystem or pathway that their identifiers have in BiGG, VMH, KEGG or MetaCyc, so a group may be only a fragment of its pathway.

1. ATP:L-glutamate 5-phosphotransferase (rxn00179_c), EC 2.7.2.11
   ATP + L-Glutamate <-> ADP + L-Glutamyl 5-phosphate  (cytosol)
   Genes: 29397_._11_._peg_._1819

2. L-glutamate-5-semialdehyde:NADP+ 5-oxidoreductase (phosphorylating) (rxn02373_c), EC 1.2.1.41
   NADPH + H+ + L-Glutamyl 5-phosphate -> NADP + Phosphate + L-Glutamate5-semialdehyde  (cytosol)
   Genes: 29397_._11_._peg_._1820

3. L-glutamate 5-semialdehyde dehydratase (spontaneous) (rxn02374_c)
   L-Glutamate5-semialdehyde -> H2O + H+ + 1-Pyrroline-5-carboxylate  (cytosol)

4. L-Proline:NADP+ 5-oxidoreductase (rxn00931_c), EC 1.5.1.2
   NADP + L-Proline <-> NADPH + 2 H+ + 1-Pyrroline-5-carboxylate  (cytosol)
   Genes: 29397_._11_._peg_._1821

5. L-Proline:NAD+ 5-oxidoreductase (rxn00929_c), EC 1.5.1.2
   NAD + L-Proline <-> NADH + 2 H+ + 1-Pyrroline-5-carboxylate  (cytosol)
   Genes: 29397_._11_._peg_._1821

6. L-Ornithine:2-oxo-acid aminotransferase (rxn00467_c), EC 2.6.1.13
   L-Glutamate + L-Glutamate5-semialdehyde -> 2-Oxoglutarate + Ornithine  (cytosol)

7. L-ornithine carboxy-lyase (putrescine-forming) (rxn00470_c), EC 4.1.1.17
   Ornithine + H+ -> CO2 + Putrescine  (cytosol)
   Genes: 29397_._11_._peg_._238 or 29397_._11_._peg_._1043

8. Carbamoyl-phosphate:L-ornithine carbamoyltransferase (rxn01019_c), EC 2.1.3.3
   Ornithine + Carbamoylphosphate -> Phosphate + H+ + Citrulline  (cytosol)
   Genes: 29397_._11_._peg_._2028

9. Creatinine iminohydrolase (rxn02090_c), EC 3.5.4.1, 3.5.4.21
   H2O + H+ + Creatinine <-> NH3 + N-Methylhydantoin  (cytosol)
   Genes: 29397_._11_._peg_._2053

10. 1-Pyrroline-4-hydroxy-2-carboxylate aminohydrolase (decyclizing) (rxn01635_c), EC 3.5.4.22
   NH3 + 2,5-Dioxopentanoate -> H2O + H+ + 1-Pyrroline-4-hydroxy-2-carboxylate  (cytosol)
   Genes: 29397_._11_._peg_._2055

11. gamma-glutamyl-gamma aminobutyric acid dehydrogenase (rxn05127_c), EC 1.2.1.-
   H2O + NADP + gamma-glutamyl-gamma-butyraldehyde -> NADPH + 2 H+ + gamma-Glutamyl-GABA  (cytosol)
   Genes: 29397_._11_._peg_._1120

12. L-Arginine iminohydrolase (rxn00395_c), EC 3.5.3.6
   H2O + L-Arginine -> NH3 + Citrulline  (cytosol)
   Genes: 29397_._11_._peg_._2030 or 29397_._11_._peg_._2030

13. 4-aminobutanal:NAD+ 1-oxidoreductase (rxn01851_c), EC 1.2.1.-, 1.2.1.19, 1.2.1.3
   H2O + NAD + 4-Aminobutanal -> NADH + 2 H+ + GABA  (cytosol)
   Genes: 29397_._11_._peg_._1120

14. rxn05126 (rxn05126_c), EC 1.2.1.-
   H2O + NAD + gamma-glutamyl-gamma-butyraldehyde -> NADH + 2 H+ + gamma-Glutamyl-GABA  (cytosol)
   Genes: 29397_._11_._peg_._1120

15. N2-succinyl-L-arginine iminohydrolase (decarboxylating) (rxn02927_c), EC 2.6.1.69, 3.5.3.23
   2 H2O + 2 H+ + N2-Succinyl-L-arginine -> CO2 + 2 NH3 + N2-Succinyl-L-ornithine  (cytosol)
   Genes: 29397_._11_._peg_._2030